KBase model GCF_000832605.1: Citrate cycle (TCA cycle)
Organism: Bacillus mycoides
11 reactions and 10 genes.
The model file names no subsystems; reactions are grouped by the subsystem or pathway that their identifiers have in BiGG, VMH, KEGG or MetaCyc, so a group may be only a fragment of its pathway.

reaction | equation | compartment | EC | gene rule | PMID
rxn00248_c0: (S)-malate:NAD+ oxidoreductase | NAD + L-Malate <=> NADH + Oxaloacetate + H+ | cytosol | 1.1.1.299, 1.1.1.37 | BG05_RS09055 | -
rxn00256_c0: acetyl-CoA:oxaloacetate C-acetyltransferase (thioester-hydrolysing) | H2O + Acetyl-CoA + Oxaloacetate => CoA + H+ + Citrate | cytosol | 2.3.3.1, 2.3.3.16, 2.3.3.3 | BG05_RS09045 | -
rxn00974_c0: citrate hydro-lyase (cis-aconitate-forming) | Citrate <=> H2O + cis-Aconitate | cytosol | 4.2.1.3, 4.2.1.4 | BG05_RS13860 | -
rxn01388_c0: isocitrate hydro-lyase (cis-aconitate-forming) | Isocitrate <=> H2O + cis-Aconitate | cytosol | 4.2.1.3 | BG05_RS13860 | -
rxn00285_c0: Succinate:CoA ligase (ADP-forming) | ATP + CoA + Succinate <=> ADP + Phosphate + Succinyl-CoA | cytosol | 6.2.1.5 | BG05_RS12735 and BG05_RS12730 | -
rxn01872_c0: succinyl-CoA:enzyme N6-(dihydrolipoyl)lysine S-succinyltransferase | Succinyl-CoA + Dihydrolipoamide <=> CoA + S-Succinyldihydrolipoamide | cytosol | 2.3.1.61 | BG05_RS24825 | -
rxn02376_c0: 3-Carboxy-1-hydroxypropyl-ThPP:lipoamde | Lipoamide + 3-Carboxy-1-hydroxypropyl-ThPP <=> TPP + S-Succinyldihydrolipoamide | cytosol | 1.2.4.2 | BG05_RS24820 | -
rxn00441_c0: 2-Oxoglutarate:Thiamin diphosphate 2-oxidoreductase(decarboxylating | 2-Oxoglutarate + TPP + H+ => CO2 + 3-Carboxy-1-hydroxypropyl-ThPP | cytosol | 1.2.4.2 | BG05_RS24820 | -
rxn00799_c0: (S)-malate hydro-lyase (fumarate-forming) | L-Malate <=> H2O + Fumarate | cytosol | 4.2.1.2 | BG05_RS02125 or BG05_RS22650 | -
rxn01387_c0: Isocitrate:NADP+ oxidoreductase (decarboxylating) | NADP + Isocitrate <=> NADPH + H+ + Oxalosuccinate | cytosol | 1.1.1.42 | BG05_RS09050 | -
rxn00199_c0: oxalosuccinate carboxy-lyase (2-oxoglutarate-forming) | H+ + Oxalosuccinate => CO2 + 2-Oxoglutarate | cytosol | 1.1.1.42, 4.1.1.- | BG05_RS09050 | -